One subsystem of pathway_annotated_M_model (cdalldorf/coralme), a genome-scale metabolic model of an organism or community that the file does not name: 3 reactions and 5 genes.
The model file names no subsystems; reactions are grouped by the subsystem or pathway that their identifiers have in BiGG, VMH, KEGG or MetaCyc, so a group may be only a fragment of its pathway.

1. Pyruvate carboxylase, EC 6.4.1.1
   ATP + Bicarbonate + Pyruvate → ADP + H+ + Oxaloacetate + Phosphate  (cytosol)
   Genes: G_PA14_71740 [NCTC13359_00230] and G_PA14_71720 [NCTC13359_00229]

2. Pyruvate dehydrogenase (dihydrolipoamide dehydrogenase) reversible, EC 1.8.1.-, 1.8.1.4
   Dihydrolipoamide + Nicotinamide adenine dinucleotide → H+ + Lipoamide + Nicotinamide adenine dinucleotide - reduced  (cytosol)
   Genes: G_PA14_43970 [NCTC13359_04400] or G_PA14_63850 [NCTC13359_06115]

3. Oxoglutarate dehydrogenase (lipoamide), EC 1.2.4.2
   2-Oxoglutarate + H+ + Lipoamide ⇌ CO2 + S Succinyldihydrolipoamide  (cytosol)
   Genes: G_PA14_44010 [NCTC13359_04402]

Genes: G_PA14_71740, G_PA14_71720, G_PA14_43970, G_PA14_63850, G_PA14_44010

Subsystem: TCA cycle